One subsystem of GeneralModel (HelikarLab/COMO), a genome-scale metabolic model of Homo sapiens: 502 reactions and 49 genes (part 1 of 3).

reaction | equation | compartment | EC | gene rule | PMID
Transport of 2-methylcrotonoyl-CoA into cytosol | 2-Methylcrotonoyl Coenzyme A [mitochondrion] <=> 2-Methylcrotonoyl Coenzyme A [cytoplasm] | several | - | DBI | -
Transport of (R)-3-hydroxybutanoyl-CoA into cytosol | (R)-3-Hydroxybutanoyl Coenzyme A [mitochondrion] <=> (R)-3-Hydroxybutanoyl Coenzyme A [cytoplasm] | several | - | DBI | -
Transport of 3-Hydroxytetradecenoyl Coenzyme A from Mitochondria into Cytosol | 3-Hydroxy Tetradecenoyl-7 Coenzyme A [mitochondrion] <=> 3-Hydroxy Tetradecenoyl-7 Coenzyme A [cytoplasm] | several | - | DBI | -
Transport of 3-Hydroxytetradeca Dienoyl Coenzyme A from Mitochondria into Cytosol | 3-Hydroxy Trans5,8Tetradecadienoyl Coenzyme A [mitochondrion] <=> 3-Hydroxy Trans5,8Tetradecadienoyl Coenzyme A [cytoplasm] | several | - | DBI | -
Transport of 3-Hydroxy Trans7, 10-Hexadecadienoylcoa from Mitochondria into Cytosol | 3-Hydroxy Trans7,10-Hexadecadienoyl Coenzyme A [mitochondrion] <=> 3-Hydroxy Trans7,10-Hexadecadienoyl Coenzyme A [cytoplasm] | several | - | DBI | -
C181 transport into the mitochondria | L-Oleoylcarnitine [cytoplasm] => L-Oleoylcarnitine [mitochondrion] | several | - | - | -
Carnitine O-Acetyltransferase | 13Z-Octadecenoyl Coenzyme A + L-Carnitine <=> CoA + L-Oleoylcarnitine | mitochondrion | 2.3.1.7 | CRAT or CPT2 | -
r2436 | L-Carnitine [mitochondrion] + L-Oleoylcarnitine [cytoplasm] <=> L-Carnitine [cytoplasm] + L-Oleoylcarnitine [mitochondrion] | several | - | SLC25A20 | -
Facilitated diffusion | Butanoyl Coenzyme A [mitochondrion] + L-Carnitine [cytoplasm] => Butanoyl Coenzyme A [cytoplasm] + L-Carnitine [mitochondrion] | several | - | - | -
HMR_0157 | Butanoyl Coenzyme A [cytoplasm] => Butanoyl Coenzyme A [mitochondrion] | several | - | - | -
Active transport | L-Carnitine [mitochondrion] + Propanoyl Coenzyme A [cytoplasm] => L-Carnitine [cytoplasm] + Propanoyl Coenzyme A [mitochondrion] | several | - | - | -
L carnitine transport out of mitochondria via diffusion | L-Carnitine [mitochondrion] <=> L-Carnitine [cytoplasm] | several | - | SLC25A20 | -
HMR 2603 | Dodecanoylcarnitine [mitochondrion] + L-Carnitine [cytoplasm] <=> Dodecanoylcarnitine [cytoplasm] + L-Carnitine [mitochondrion] | several | - | SLC22A9 or SLC22A1 or SLC25A20 or SLC25A29 or SLC22A4 | -
Carnitine O-Acetyltransferase | Dodecanoylcarnitine + CoA <=> L-Carnitine + Lauroyl Coenzyme A | mitochondrion | 2.3.1.7 | CRAT or CPT2 | -
HMR 2609 | Tetradecanoylcarnitine [mitochondrion] + L-Carnitine [cytoplasm] <=> Tetradecanoylcarnitine [cytoplasm] + L-Carnitine [mitochondrion] | several | - | SLC22A9 or SLC22A1 or SLC25A20 or SLC25A29 or SLC22A4 | -
Carnitine O-Acetyltransferase | Tetradecanoylcarnitine + CoA <=> L-Carnitine + Myristoyl Coenzyme A | mitochondrion | 2.3.1.7 | CRAT or CPT2 | -
HMR_2612 | L-Carnitine [cytoplasm] + Tetradecenoylcarnitine(5) [mitochondrion] <=> L-Carnitine [mitochondrion] + Tetradecenoylcarnitine(5) [cytoplasm] | several | - | SLC22A9 or SLC22A1 or SLC25A20 or SLC25A29 or SLC22A4 | -
Carnitine O-Acetyltransferase | 9E-Tetradecenoyl Coenzyme A + L-Carnitine + 2 H+ <=> CoA + Tetradecenoylcarnitine(5) | mitochondrion | 2.3.1.7 | CRAT or CPT2 | -
HMR 2621 | Tetradecenoylcarnitine(9) [mitochondrion] + L-Carnitine [cytoplasm] <=> Tetradecenoylcarnitine(9) [cytoplasm] + L-Carnitine [mitochondrion] | several | - | SLC22A9 or SLC22A1 or SLC25A20 or SLC25A29 or SLC22A4 | -
Carnitine O-Acetyltransferase | 5Z-Tetradecenoyl Coenzyme A + L-Carnitine <=> Tetradecenoylcarnitine(9) + CoA | mitochondrion | 2.3.1.7 | CRAT or CPT2 | -
HMR 2624 | L-Carnitine [cytoplasm] + Pentadecanoylcarnitine [mitochondrion] <=> L-Carnitine [mitochondrion] + Pentadecanoylcarnitine [cytoplasm] | several | - | SLC22A9 or SLC22A1 or SLC25A20 or SLC25A29 or SLC22A4 | -
HMR 2634 | L-Carnitine [cytoplasm] + Trans-Hexadec-2-Enoyl Carnitine [mitochondrion] <=> L-Carnitine [mitochondrion] + Trans-Hexadec-2-Enoyl Carnitine [cytoplasm] | several | - | SLC22A9 or SLC22A1 or SLC25A20 or SLC25A29 or SLC22A4 | -
Carnitine O-Acetyltransferase | 7Z-Hexadecenoyl Coenzyme A + L-Carnitine <=> CoA + Trans-Hexadec-2-Enoyl Carnitine | mitochondrion | 2.3.1.7 | CRAT or CPT2 | -
HMR 2644 | L-Carnitine [cytoplasm] + Heptadecanoylcarnitine [mitochondrion] <=> L-Carnitine [mitochondrion] + Heptadecanoylcarnitine [cytoplasm] | several | - | SLC22A9 or SLC22A1 or SLC25A20 or SLC25A29 or SLC22A4 | -
HMR 2649 | Heptadecenoylcarnitine(7) [mitochondrion] + L-Carnitine [cytoplasm] <=> Heptadecenoylcarnitine(7) [cytoplasm] + L-Carnitine [mitochondrion] | several | - | SLC22A9 or SLC22A1 or SLC25A20 or SLC25A29 or SLC22A4 | -
Carnitine O-Acetyltransferase | 10Z-Heptadecenoyl Coenzyme A + L-Carnitine <=> Heptadecenoylcarnitine(7) + CoA | mitochondrion | 2.3.1.7 | CRAT or CPT2 | -
HMR 2652 | Heptadecenoylcarnitine(8) [mitochondrion] + L-Carnitine [cytoplasm] <=> Heptadecenoylcarnitine(8) [cytoplasm] + L-Carnitine [mitochondrion] | several | - | SLC22A9 or SLC22A1 or SLC25A20 or SLC25A29 or SLC22A4 | -
Carnitine O-Acetyltransferase | 9Z-Heptadecenoyl Coenzyme A + L-Carnitine <=> Heptadecenoylcarnitine(8) + CoA | mitochondrion | 2.3.1.7 | CRAT or CPT2 | -
HMR_2655 | L-Carnitine [cytoplasm] + O-Octadecanoyl-R-Carnitine [mitochondrion] <=> L-Carnitine [mitochondrion] + O-Octadecanoyl-R-Carnitine [cytoplasm] | several | - | SLC22A9 or SLC22A1 or SLC25A20 or SLC25A29 or SLC22A4 | -
HMR 2661 | L-Carnitine [cytoplasm] + Octadecenoylcarnitine(7) [mitochondrion] <=> L-Carnitine [mitochondrion] + Octadecenoylcarnitine(7) [cytoplasm] | several | - | SLC22A9 or SLC22A1 or SLC25A20 or SLC25A29 or SLC22A4 | -
HMR_2662 | CoA + Octadecenoylcarnitine(7) <=> L-Carnitine + 11Z-Octadecenoyl Coenzyme A | mitochondrion | 2.3.1.7 | CRAT or CPT2 | -
HMR 2667 | L-Carnitine [mitochondrion] + Elaidic carnitine [cytoplasm] <=> L-Carnitine [cytoplasm] + Elaidic carnitine [mitochondrion] | several | - | SLC22A9 or SLC22A1 or SLC25A20 or SLC25A29 or SLC22A4 | -
HMR 2670 | Octadecenoylcarnitine(11) [mitochondrion] + L-Carnitine [cytoplasm] <=> Octadecenoylcarnitine(11) [cytoplasm] + L-Carnitine [mitochondrion] | several | - | SLC22A9 or SLC22A1 or SLC25A20 or SLC25A29 or SLC22A4 | -
Carnitine O-Acetyltransferase | 9E-Octadecenoic Acid + L-Carnitine <=> CoA + Elaidic carnitine | mitochondrion | 2.3.1.7 | CRAT or CPT2 | -
Carnitine O-Acetyltransferase | 7Z-Octadecenoyl Coenzyme A + L-Carnitine <=> Octadecenoylcarnitine(11) + CoA | mitochondrion | 2.3.1.7 | CRAT or CPT2 | -
HMR 2673 | L-Carnitine [mitochondrion] + 6Z,9Z-Octadecadienoylcarnitine [cytoplasm] <=> L-Carnitine [cytoplasm] + 6Z,9Z-Octadecadienoylcarnitine [mitochondrion] | several | - | SLC22A9 or SLC22A1 or SLC25A20 or SLC25A29 or SLC22A4 | -
HMR 2676 | Nonadecanoylcarnitine [mitochondrion] + L-Carnitine [cytoplasm] <=> Nonadecanoylcarnitine [cytoplasm] + L-Carnitine [mitochondrion] | several | - | SLC22A9 or SLC22A1 or SLC25A20 or SLC25A29 or SLC22A4 | -
Carnitine O-Acetyltransferase | Nonadecanoylcarnitine + CoA <=> Nonadecanoyl Coenzyme A + L-Carnitine | mitochondrion | 2.3.1.7 | CRAT or CPT2 | -
HMR 2679 | Eicosanoylcarnitine [mitochondrion] + L-Carnitine [cytoplasm] <=> Eicosanoylcarnitine [cytoplasm] + L-Carnitine [mitochondrion] | several | - | SLC22A9 or SLC22A1 or SLC25A20 or SLC25A29 or SLC22A4 | -
HMR 2682 | Eicosenoylcarnitine(7) [mitochondrion] + L-Carnitine [cytoplasm] <=> Eicosenoylcarnitine(7) [cytoplasm] + L-Carnitine [mitochondrion] | several | - | SLC22A9 or SLC22A1 or SLC25A20 or SLC25A29 or SLC22A4 | -
Carnitine O-Acetyltransferase | 13Z-Eicosenoyl Coenzyme A + L-Carnitine <=> Eicosenoylcarnitine(7) + CoA | mitochondrion | 2.3.1.7 | CRAT or CPT2 | -
HMR 2685 | Eicosenoylcarnitine(9) [mitochondrion] + L-Carnitine [cytoplasm] <=> Eicosenoylcarnitine(9) [cytoplasm] + L-Carnitine [mitochondrion] | several | - | SLC22A9 or SLC22A1 or SLC25A20 or SLC25A29 or SLC22A4 | -
Carnitine O-Acetyltransferase | 11Z-Eicosenoyl Coenzyme A + L-Carnitine <=> Eicosenoylcarnitine(9) + CoA | mitochondrion | 2.3.1.7 | CRAT or CPT2 | -
HMR 2688 | Eicosenoylcarnitine(11) [mitochondrion] + L-Carnitine [cytoplasm] <=> Eicosenoylcarnitine(11) [cytoplasm] + L-Carnitine [mitochondrion] | several | - | SLC22A9 or SLC22A1 or SLC25A20 or SLC25A29 or SLC22A4 | -
Carnitine O-Acetyltransferase | 9Z-Eicosenoyl Coenzyme A + L-Carnitine <=> Eicosenoylcarnitine(11) + CoA | mitochondrion | 2.3.1.7 | CRAT or CPT2 | -
HMR 2691 | 8Z,11Z-Eicosadienoylcarnitine [cytoplasm] + L-Carnitine [mitochondrion] <=> 8Z,11Z-Eicosadienoylcarnitine [mitochondrion] + L-Carnitine [cytoplasm] | several | - | SLC22A9 or SLC22A1 or SLC25A20 or SLC25A29 or SLC22A4 | -
Carnitine O-Acetyltransferase | 8Z,11Z-Eicosadienoyl Coenzyme A + L-Carnitine <=> 8Z,11Z-Eicosadienoylcarnitine + CoA | mitochondrion | 2.3.1.7 | CRAT or CPT2 | -
HMR 2695 | 5Z,8Z,11Z-Eicosatrienoylcarnitine [cytoplasm] + L-Carnitine [mitochondrion] <=> 5Z,8Z,11Z-Eicosatrienoylcarnitine [mitochondrion] + L-Carnitine [cytoplasm] | several | - | SLC22A9 or SLC22A1 or SLC25A20 or SLC25A29 or SLC22A4 | -
Carnitine O-Acetyltransferase | 5Z,8Z,11Z-Eicosatrienoyl Coenzyme A + L-Carnitine <=> 5Z,8Z,11Z-Eicosatrienoylcarnitine + CoA | mitochondrion | 2.3.1.7 | CRAT or CPT2 | -
HMR 2700 | Heneicosanoylcarnitine [mitochondrion] + L-Carnitine [cytoplasm] <=> Heneicosanoylcarnitine [cytoplasm] + L-Carnitine [mitochondrion] | several | - | SLC22A9 or SLC22A1 or SLC25A20 or SLC25A29 or SLC22A4 | -
Carnitine O-Acetyltransferase | Heneicosanoylcarnitine + CoA <=> Heneicosanoyl Coenzyme A + L-Carnitine | mitochondrion | 2.3.1.7 | CRAT or CPT2 | -
HMR 2703 | Docosanoylcarnitine [mitochondrion] + L-Carnitine [cytoplasm] <=> Docosanoylcarnitine [cytoplasm] + L-Carnitine [mitochondrion] | several | - | SLC22A9 or SLC22A1 or SLC25A20 or SLC25A29 or SLC22A4 | -
Carnitine O-Acetyltransferase | Docosanoylcarnitine + CoA <=> L-Carnitine + Docosanoyl Coenzyme A | mitochondrion | 2.3.1.7 | CRAT or CPT2 | -
HMR 2706 | Docosenoylcarnitine [mitochondrion] + L-Carnitine [cytoplasm] <=> Docosenoylcarnitine [cytoplasm] + L-Carnitine [mitochondrion] | several | - | SLC22A9 or SLC22A1 or SLC25A20 or SLC25A29 or SLC22A4 | -
Carnitine O-Acetyltransferase | Docosenoyl Coenzyme A + L-Carnitine <=> Docosenoylcarnitine + CoA | mitochondrion | 2.3.1.7 | CRAT or CPT2 | -
HMR 2709 | Docosenoylcarnitine(11) [mitochondrion] + L-Carnitine [cytoplasm] <=> Docosenoylcarnitine(11) [cytoplasm] + L-Carnitine [mitochondrion] | several | - | SLC22A9 or SLC22A1 or SLC25A20 or SLC25A29 or SLC22A4 | -
Carnitine O-Acetyltransferase | 11Z-Docosenoyl Coenzyme A + L-Carnitine <=> Docosenoylcarnitine(11) + CoA | mitochondrion | 2.3.1.7 | CRAT or CPT2 | -
HMR 2712 | Octadecatrienoylcarnitine [mitochondrion] + L-Carnitine [cytoplasm] <=> Octadecatrienoylcarnitine [cytoplasm] + L-Carnitine [mitochondrion] | several | - | SLC22A9 or SLC22A1 or SLC25A20 or SLC25A29 or SLC22A4 | -
Carnitine O-Acetyltransferase | Octadecatrienoylcarnitine + CoA <=> L-Carnitine + Alpha-Linolenoyl Coenzyme A | mitochondrion | 2.3.1.7 | CRAT or CPT2 | -
HMR 2715 | L-Carnitine [mitochondrion] + 6Z,9Z,12Z,15Z-Octadecatetraenoylcarnitine [cytoplasm] <=> L-Carnitine [cytoplasm] + 6Z,9Z,12Z,15Z-Octadecatetraenoylcarnitine [mitochondrion] | several | - | SLC22A9 or SLC22A1 or SLC25A20 or SLC25A29 or SLC22A4 | -
HMR 2718 | L-Carnitine [mitochondrion] + 8Z,11Z,14Z,17Z-Eicosatetraenoylcarnitine [cytoplasm] <=> L-Carnitine [cytoplasm] + 8Z,11Z,14Z,17Z-Eicosatetraenoylcarnitine [mitochondrion] | several | - | SLC22A9 or SLC22A1 or SLC25A20 or SLC25A29 or SLC22A4 | -
HMR 2722 | L-Carnitine [mitochondrion] + 5Z,8Z,11Z,14Z,17Z-Eicosapentaenoylcarnitine [cytoplasm] <=> L-Carnitine [cytoplasm] + 5Z,8Z,11Z,14Z,17Z-Eicosapentaenoylcarnitine [mitochondrion] | several | - | SLC22A9 or SLC22A1 or SLC25A20 or SLC25A29 or SLC22A4 | -
HMR 2727 | 7Z,10Z,13Z,16Z,19Z-Docosapentaenoylcarnitine [cytoplasm] + L-Carnitine [mitochondrion] <=> 7Z,10Z,13Z,16Z,19Z-Docosapentaenoylcarnitine [mitochondrion] + L-Carnitine [cytoplasm] | several | - | SLC22A9 or SLC22A1 or SLC25A20 or SLC25A29 or SLC22A4 | -
HMR 2731 | Docosahexaenoylcarnitine [mitochondrion] + L-Carnitine [cytoplasm] <=> Docosahexaenoylcarnitine [cytoplasm] + L-Carnitine [mitochondrion] | several | - | SLC22A9 or SLC22A1 or SLC25A20 or SLC25A29 or SLC22A4 | -
C226 transport into the mitochondria | Docosahexaenoylcarnitine [cytoplasm] => Docosahexaenoylcarnitine [mitochondrion] | several | - | - | -
HMR 2734 | 11Z,14Z,17Z-Eicosatrienoylcarnitine [cytoplasm] + L-Carnitine [mitochondrion] <=> 11Z,14Z,17Z-Eicosatrienoylcarnitine [mitochondrion] + L-Carnitine [cytoplasm] | several | - | SLC22A9 or SLC22A1 or SLC25A20 or SLC25A29 or SLC22A4 | -
Carnitine O-Acetyltransferase | 11Z,14Z,17Z-Eicosatrienoyl Coenzyme A + L-Carnitine <=> 11Z,14Z,17Z-Eicosatrienoylcarnitine + CoA | mitochondrion | 2.3.1.7 | CRAT or CPT2 | -
HMR 2737 | 13Z,16Z,19Z-Docosatrienoylcarnitine [cytoplasm] + L-Carnitine [mitochondrion] <=> 13Z,16Z,19Z-Docosatrienoylcarnitine [mitochondrion] + L-Carnitine [cytoplasm] | several | - | SLC22A9 or SLC22A1 or SLC25A20 or SLC25A29 or SLC22A4 | -
Carnitine O-Acetyltransferase | 13Z,16Z,19Z-Docosatrienoyl Coenzyme A + L-Carnitine <=> 13Z,16Z,19Z-Docosatrienoylcarnitine + CoA | mitochondrion | 2.3.1.7 | CRAT or CPT2 | -
HMR 2740 | 10Z,13Z,16Z,19Z-Docosatetraenoylcarnitine [cytoplasm] + L-Carnitine [mitochondrion] <=> 10Z,13Z,16Z,19Z-Docosatetraenoylcarnitine [mitochondrion] + L-Carnitine [cytoplasm] | several | - | SLC22A9 or SLC22A1 or SLC25A20 or SLC25A29 or SLC22A4 | -
Carnitine O-Acetyltransferase | 10Z,13Z,16Z,19Z-Docosatetraenoyl Coenzyme A + L-Carnitine <=> 10Z,13Z,16Z,19Z-Docosatetraenoylcarnitine + CoA | mitochondrion | 2.3.1.7 | CRAT or CPT2 | -
HMR_2744 | L-Carnitine [cytoplasm] + Linoleyl Carnitine [mitochondrion] <=> L-Carnitine [mitochondrion] + Linoleyl Carnitine [cytoplasm] | several | - | SLC22A9 or SLC22A1 or SLC25A20 or SLC25A29 or SLC22A4 | -
HMR_2748 | L-Carnitine [cytoplasm] + Gamma-Linolenoylcarnitine [mitochondrion] <=> L-Carnitine [mitochondrion] + Gamma-Linolenoylcarnitine [cytoplasm] | several | - | SLC22A9 or SLC22A1 or SLC25A20 or SLC25A29 or SLC22A4 | -
HMR 2753 | L-Carnitine [cytoplasm] + 8Z,11Z,14Z-Eicosatrienoylcarnitine [mitochondrion] <=> L-Carnitine [mitochondrion] + 8Z,11Z,14Z-Eicosatrienoylcarnitine [cytoplasm] | several | - | SLC22A9 or SLC22A1 or SLC25A20 or SLC25A29 or SLC22A4 | -
HMR 2757 | C20:4 Carnitine [mitochondrion] + L-Carnitine [cytoplasm] <=> C20:4 Carnitine [cytoplasm] + L-Carnitine [mitochondrion] | several | - | SLC22A9 or SLC22A1 or SLC25A20 or SLC25A29 or SLC22A4 | -
Arachidonic acid transport into the mitochondria | C20:4 Carnitine [cytoplasm] => C20:4 Carnitine [mitochondrion] | several | - | - | -
HMR 2760 | Ocosatetraenoylcarnitine [mitochondrion] + L-Carnitine [cytoplasm] <=> Ocosatetraenoylcarnitine [cytoplasm] + L-Carnitine [mitochondrion] | several | - | SLC22A9 or SLC22A1 or SLC25A20 or SLC25A29 or SLC22A4 | -
Transport into the mitochondria (carnitine) | Ocosatetraenoylcarnitine [cytoplasm] => Ocosatetraenoylcarnitine [mitochondrion] | several | - | - | -
HMR 2764 | L-Carnitine [mitochondrion] + 4Z,7Z,10Z,13Z,16Z-Docosapentaenoylcarnitine [cytoplasm] <=> L-Carnitine [cytoplasm] + 4Z,7Z,10Z,13Z,16Z-Docosapentaenoylcarnitine [mitochondrion] | several | - | SLC22A9 or SLC22A1 or SLC25A20 or SLC25A29 or SLC22A4 | -
HMR 2769 | 11Z,14Z-Eicosadienoylcarnitine [mitochondrion] + L-Carnitine [cytoplasm] <=> 11Z,14Z-Eicosadienoylcarnitine [cytoplasm] + L-Carnitine [mitochondrion] | several | - | SLC22A9 or SLC22A1 or SLC25A20 or SLC25A29 or SLC22A4 | -
Carnitine O-Acetyltransferase | (11Z,14Z)-Icosadienoyl Coenzyme A + L-Carnitine <=> 11Z,14Z-Eicosadienoylcarnitine + CoA | mitochondrion | 2.3.1.7 | CRAT or CPT2 | -
HMR 2772 | 13Z,16Z-Docosadienoylcarnitine [cytoplasm] + L-Carnitine [mitochondrion] <=> 13Z,16Z-Docosadienoylcarnitine [mitochondrion] + L-Carnitine [cytoplasm] | several | - | SLC22A9 or SLC22A1 or SLC25A20 or SLC25A29 or SLC22A4 | -
Carnitine O-Acetyltransferase | 13Z,16Z-Docosadienoyl Coenzyme A + L-Carnitine <=> 13Z,16Z-Docosadienoylcarnitine + CoA + H+ | mitochondrion | 2.3.1.7 | CRAT or CPT2 | -
HMR 2775 | 10Z,13Z,16Z-Docosatrienoylcarnitine [cytoplasm] + L-Carnitine [mitochondrion] <=> 10Z,13Z,16Z-Docosatrienoylcarnitine [mitochondrion] + L-Carnitine [cytoplasm] | several | - | SLC22A9 or SLC22A1 or SLC25A20 or SLC25A29 or SLC22A4 | -
Carnitine O-Acetyltransferase | 10Z,13Z,16Z-Docosatrienoyl Coenzyme A + L-Carnitine <=> 10Z,13Z,16Z-Docosatrienoylcarnitine + CoA | mitochondrion | 2.3.1.7 | CRAT or CPT2 | -
HMR 3520 | L-Carnitine [mitochondrion] + 4,8-Dimethylnonanoyl Carnitine [cytoplasm] <=> L-Carnitine [cytoplasm] + 4,8-Dimethylnonanoyl Carnitine [mitochondrion] | several | - | - | -
HMR 8418 | L-Carnitine [mitochondrion] + 2,6 Dimethylheptanoyl Carnitine [cytoplasm] <=> L-Carnitine [cytoplasm] + 2,6 Dimethylheptanoyl Carnitine [mitochondrion] | several | - | - | -
r1001 | L-Carnitine [cytoplasm] + Palmitoleoyl-Carnitine [mitochondrion] <=> L-Carnitine [mitochondrion] + Palmitoleoyl-Carnitine [cytoplasm] | several | - | - | -
Facilitated Diffusion | Malonyl-Carnitin [mitochondrion] + L-Carnitine [cytoplasm] <=> Malonyl-Carnitin [cytoplasm] + L-Carnitine [mitochondrion] | several | - | - | -
r2433 | O-Acetylcarnitine [cytoplasm] + L-Carnitine [mitochondrion] <=> O-Acetylcarnitine [mitochondrion] + L-Carnitine [cytoplasm] | several | - | SLC25A20 | -
O acetylcarnintine transport into mitochondria via diffusion | O-Acetylcarnitine [cytoplasm] <=> O-Acetylcarnitine [mitochondrion] | several | - | SLC25A20 | -
Facilitated diffusion | C20:4 Carnitine [peroxisome] + L-Carnitine [cytoplasm] => C20:4 Carnitine [cytoplasm] + L-Carnitine [peroxisome] | several | - | - | -
Mitochondrial Carrier (Mc) Tcdb:2.A.29.8.3 | Octanoyl Carnitine [cytoplasm] + L-Carnitine [mitochondrion] <=> Octanoyl Carnitine [mitochondrion] + L-Carnitine [cytoplasm] | several | - | SLC25A20 | -
r2435 | L-Carnitine [mitochondrion] + L-Palmitoylcarnitine [cytoplasm] <=> L-Carnitine [cytoplasm] + L-Palmitoylcarnitine [mitochondrion] | several | - | SLC25A20 | -
Mitochondrial Carrier (Mc) Tcdb:2.A.29.8.3 | L-Carnitine [mitochondrion] + O-Propanoylcarnitine [cytoplasm] <=> L-Carnitine [cytoplasm] + O-Propanoylcarnitine [mitochondrion] | several | - | SLC25A20 | -
Mitochondrial Carrier (Mc) Tcdb:2.A.29.8.3 | Butyryl Carnitine [cytoplasm] + L-Carnitine [mitochondrion] <=> Butyryl Carnitine [mitochondrion] + L-Carnitine [cytoplasm] | several | - | SLC25A20 | -
Transport of bytyrylcarnitine into mitochondrial matrix | Butyryl Carnitine [cytoplasm] <=> Butyryl Carnitine [mitochondrion] | several | - | SLC25A20 | -
Transport of Hexadecenoate (N-C16:1) via Carnitine Antiport, Mitochondrial | L-Carnitine [mitochondrion] + Hexadecenoate (N-C16:1) [cytoplasm] <=> L-Carnitine [cytoplasm] + Hexadecenoate (N-C16:1) [mitochondrion] | several | - | - | -
C161 transport into the mitochondria | Palmitoleoyl-Carnitine [cytoplasm] => Palmitoleoyl-Carnitine [mitochondrion] | several | - | - | -
2,6 dimethylheptanoyl crn transport | 2,6 Dimethylheptanoyl Carnitine [cytoplasm] <=> 2,6 Dimethylheptanoyl Carnitine [mitochondrion] | several | - | - | -
4,8 dimethylnonanoyl crn transport | 4,8-Dimethylnonanoyl Carnitine [cytoplasm] <=> 4,8-Dimethylnonanoyl Carnitine [mitochondrion] | several | - | - | -
Transport into the mitochondria (carnitine) | 8Z,11Z,14Z-Eicosatrienoylcarnitine [cytoplasm] => 8Z,11Z,14Z-Eicosatrienoylcarnitine [mitochondrion] | several | - | - | -
Transport into the mitochondria (carnitine) | Gamma-Linolenoylcarnitine [cytoplasm] => Gamma-Linolenoylcarnitine [mitochondrion] | several | - | - | -
Transport into the mitochondria (carnitine) | Linoleyl Carnitine [cytoplasm] => Linoleyl Carnitine [mitochondrion] | several | - | - | -
Transport into the mitochondria (carnitine) | 7Z,10Z,13Z,16Z,19Z-Docosapentaenoylcarnitine [cytoplasm] => 7Z,10Z,13Z,16Z,19Z-Docosapentaenoylcarnitine [mitochondrion] | several | - | - | -
Transport into the mitochondria (carnitine) | 4Z,7Z,10Z,13Z,16Z-Docosapentaenoylcarnitine [cytoplasm] => 4Z,7Z,10Z,13Z,16Z-Docosapentaenoylcarnitine [mitochondrion] | several | - | - | -
Transport into the mitochondria (carnitine) | 8Z,11Z,14Z,17Z-Eicosatetraenoylcarnitine [cytoplasm] => 8Z,11Z,14Z,17Z-Eicosatetraenoylcarnitine [mitochondrion] | several | - | - | -
Transport into the mitochondria (carnitine) | Elaidic carnitine [cytoplasm] => Elaidic carnitine [mitochondrion] | several | - | - | -
Transport of Glutaryl Coenzyme A from Mitochondria into Cytosol | Glutaryl Coenzyme A [mitochondrion] <=> Glutaryl Coenzyme A [cytoplasm] | several | - | DBI | -
Transport of (S)-3-Hydroxydecanoyl-CoA from mitochondria into the cytosol | (S)-3-Hydroxydecanoyl Coenzyme A [mitochondrion] <=> (S)-3-Hydroxydecanoyl Coenzyme A [cytoplasm] | several | - | DBI | -
Transport of (S)-3-Hydroxydodecanoyl-CoA from mitochondria into the cytosol | (S)-3-Hydroxydodecanoyl Coenzyme A [mitochondrion] <=> (S)-3-Hydroxydodecanoyl Coenzyme A [cytoplasm] | several | - | DBI | -
Transport of 3-hydroxyhexadecanoylcoa from mitochondria into the cytosol | 3-Hydroxyhexadecanoyl Coenzyme A [mitochondrion] <=> 3-Hydroxyhexadecanoyl Coenzyme A [cytoplasm] | several | - | DBI | -
Transport of 3-Hydroxyhexadecenoylcoa from Mitochondria into the Cytosol | 3-Hydroxyhexadecenoyl Coenzyme A [mitochondrion] <=> 3-Hydroxyhexadecenoyl Coenzyme A [cytoplasm] | several | - | DBI | -
Transport of Hexanoyl Coenzyme A (N-C6:0CoA) from Mitochondria into Cytosol | Hexanoyl Coenzyme A (N-C6:0Coenzyme A) [mitochondrion] => Hexanoyl Coenzyme A (N-C6:0Coenzyme A) [cytoplasm] | several | - | DBI | -
Transport of 3-Hydroxyisovalerylcoa from Mitochondria into the Cytosol | 3-Hydroxyisovaleryl Coenzyme A [mitochondrion] <=> 3-Hydroxyisovaleryl Coenzyme A [cytoplasm] | several | - | DBI | -
Transport of (S)-3-Hydroxyoctadecanoyl Coenzyme A from Mitochondria into the Cytosol | (S)-3-Hydroxyoctadecanoyl Coenzyme A [mitochondrion] <=> (S)-3-Hydroxyoctadecanoyl Coenzyme A [cytoplasm] | several | - | DBI | -
Transport of 3-Hydroxyoctadecenoylcoa from Mitochondria into the Cytosol | 3-Hydroxyoctadecenoyl Coenzyme A [mitochondrion] <=> 3-Hydroxyoctadecenoyl Coenzyme A [cytoplasm] | several | - | DBI | -
Transport of (S)-3-Hydroxytetradecanoyl-CoA from mitochondria into the cytosol | (S)-3-Hydroxytetradecanoyl Coenzyme A [mitochondrion] <=> (S)-3-Hydroxytetradecanoyl Coenzyme A [cytoplasm] | several | - | DBI | -
Transport into the mitochondria (carnitine) | 6Z,9Z-Octadecadienoylcarnitine [cytoplasm] => 6Z,9Z-Octadecadienoylcarnitine [mitochondrion] | several | - | - | -
Transport into the mitochondria (carnitine) | Alpha-Linolenyl Carnitine [cytoplasm] => Alpha-Linolenyl Carnitine [mitochondrion] | several | - | - | -
Transport of 11-octadecenoyl carnitine into the mitochondrial matrix | 11-Octadecenoyl Carnitine [cytoplasm] <=> 11-Octadecenoyl Carnitine [mitochondrion] | several | - | SLC25A20 | -
Transport of 3-Hydroxyoctadecadienoyl Coenzyme A from Mitochondria into Cytosol | 3-Hydroxyoctadecadienoyl Coenzyme A [mitochondrion] <=> 3-Hydroxyoctadecadienoyl Coenzyme A [cytoplasm] | several | - | DBI | -
Transport of Octadecenoyl Coenzyme A into Mitochondrial Matrix | Octadecenoyl Carnitine (Hypothetical, Position Of Double Bond Unknown) [cytoplasm] <=> Octadecenoyl Carnitine (Hypothetical, Position Of Double Bond Unknown) [mitochondrion] | several | - | SLC25A20 | -
Transport into the mitochondria from cytosol (carnitine) | O-Propanoylcarnitine [cytoplasm] => O-Propanoylcarnitine [mitochondrion] | several | - | - | -
R group transport into the mitochondria | R Total 3 Carnitine [cytoplasm] <=> R Total 3 Carnitine [mitochondrion] | several | - | SLC25A20 | -
Transport into the mitochondria (carnitine) | 6Z,9Z,12Z,15Z-Octadecatetraenoylcarnitine [cytoplasm] => 6Z,9Z,12Z,15Z-Octadecatetraenoylcarnitine [mitochondrion] | several | - | - | -
Transport into the mitochondria (carnitine) | 9Z,12Z,15Z,18Z,21Z-Tetracosapentaenoylcarnitine [cytoplasm] => 9Z,12Z,15Z,18Z,21Z-Tetracosapentaenoylcarnitine [mitochondrion] | several | - | - | -
Transport into the mitochondria (carnitine) | 6Z,9Z,12Z,15Z,18Z-Tetracosapentaenoylcarnitine [cytoplasm] => 6Z,9Z,12Z,15Z,18Z-Tetracosapentaenoylcarnitine [mitochondrion] | several | - | - | -
Transport into the mitochondria (carnitine) | 9Z,12Z,15Z,18Z-Tetracosatetraenoylcarnitine [cytoplasm] => 9Z,12Z,15Z,18Z-Tetracosatetraenoylcarnitine [mitochondrion] | several | - | - | -
Transport into the mitochondria (carnitine) | 5Z,8Z,11Z,14Z,17Z-Eicosapentaenoylcarnitine [cytoplasm] => 5Z,8Z,11Z,14Z,17Z-Eicosapentaenoylcarnitine [mitochondrion] | several | - | - | -
5-glutamyl-10FTHF transport, mitochondrial | 10-Formyltetrahydrofolate-[Glu](5) [mitochondrion] => 10-Formyltetrahydrofolate-[Glu](5) [cytoplasm] | several | - | - | -
6-glutamyl-10FTHF transport, mitochondrial | 10-Formyltetrahydrofolate-[Glu](6) [mitochondrion] => 10-Formyltetrahydrofolate-[Glu](6) [cytoplasm] | several | - | - | -
7-glutamyl-10FTHF transport, mitochondrial | 10-Formyltetrahydrofolate-[Glu](7) [mitochondrion] => 10-Formyltetrahydrofolate-[Glu](7) [cytoplasm] | several | - | - | -
10-Formyltetrahydrofolate mitochondrial transport via diffusion | 10-Formyltetrahydrofolate [cytoplasm] <=> 10-Formyltetrahydrofolate [mitochondrion] | several | - | - | -
11-deoxycortisol intracellular transport | 11-Deoxycortisol [cytoplasm] <=> 11-Deoxycortisol [mitochondrion] | several | - | - | -
11-deoxycorticosterone intracellular transport | 11-Deoxycorticosterone [cytoplasm] <=> 11-Deoxycorticosterone [mitochondrion] | several | - | - | -
1A25HVITD2tm | 1-Alpha,25-Dihydroxyvitamin D2 [mitochondrion] <=> 1-Alpha,25-Dihydroxyvitamin D2 [cytoplasm] | several | - | - | -
24,25-Dihydroxyvitamin D2 transport from mitochondria | 24R,25-Dihyoxyvitamin D2 [mitochondrion] => 24R,25-Dihyoxyvitamin D2 [cytoplasm] | several | - | - | -
24,25-Dihydroxyvitamin D3 transport from mitochondria | (24R)-24,25-Dihydroxycalciol [mitochondrion] => (24R)-24,25-Dihydroxycalciol [cytoplasm] | several | - | - | -
25-hydroxyvitamin D2 transport in mitochondria | 25-Hydroxyvitamin D2 [cytoplasm] => 25-Hydroxyvitamin D2 [mitochondrion] | several | - | - | -
25-hydroxyvitamin D3 transport in mitochondria | Calcidiol [cytoplasm] => Calcidiol [mitochondrion] | several | - | - | -
Transport of 2-Methyl-3-Hydroxy-Butyrate, Mitochondrial | 2-Methyl-3-Hydroxy-Butyrate [mitochondrion] => 2-Methyl-3-Hydroxy-Butyrate [cytoplasm] | several | - | - | -
Transport of 2-Methyl-3-Oxo-Valerate, Mitochondrial | 2-Methyl-3-Oxo-Valerate [mitochondrion] => 2-Methyl-3-Oxo-Valerate [cytoplasm] | several | - | - | -
Transport of 2-Methyl-3-Oxopropanoate, Mitochondrial | 2-Methyl-3-Oxopropanoate [cytoplasm] => 2-Methyl-3-Oxopropanoate [mitochondrion] | several | - | - | -
Transport of 3-(4-Hydroxyphenyl)Lactate, Mitochondrial | 3-(4-Hydroxyphenyl)Lactate [cytoplasm] + H+ [cytoplasm] <=> 3-(4-Hydroxyphenyl)Lactate [mitochondrion] + H+ [mitochondrion] | several | - | - | -
Transport of 3aib D into mitochondria | D-3-Amino-Isobutanoate [cytoplasm] <=> D-3-Amino-Isobutanoate [mitochondrion] | several | - | - | -
3AIBtmi | (S)-3-Aminoisobutyric Acid [mitochondrion] => (S)-3-Aminoisobutyric Acid [cytoplasm] | several | - | ABAT | -
Transport of 3-Hydroxy-Isovalerate, Mitochondrial | 3-Hydroxyisovaleric Acid [mitochondrion] => 3-Hydroxyisovaleric Acid [cytoplasm] | several | - | - | -
Transport of 3-Hydroxy-Isobutyrate, Mitochondrial | 3-Hydroxy-2-Methylpropanoate [mitochondrion] => 3-Hydroxy-2-Methylpropanoate [cytoplasm] | several | - | - | -
Transport of 3-Hydroxypropionate, Mitochondrial | 3-Hydroxypropionate [cytoplasm] <=> 3-Hydroxypropionate [mitochondrion] | several | - | - | -
Transport of 3-Methyl-Glutaconate, Mitochondrial | 3-Methyl-Glutaconate [mitochondrion] => 3-Methyl-Glutaconate [cytoplasm] | several | - | - | -
3-methyl-2-oxobutanoate mitochondrial transport via proton symport | 3-Methyl-2-Oxobutanoate [cytoplasm] + H+ [cytoplasm] => 3-Methyl-2-Oxobutanoate [mitochondrion] + H+ [mitochondrion] | several | - | - | -
3-Methyl-2-oxopentanoate mitochondrial transport via proton symport | 3-Methyl-2-Oxopentanoate [cytoplasm] + H+ [cytoplasm] => 3-Methyl-2-Oxopentanoate [mitochondrion] + H+ [mitochondrion] | several | - | - | -
Transport of 3-Hydroxy-Glutarate, Mitochondrial | 3-Hydroxy-Glutarate [mitochondrion] => 3-Hydroxy-Glutarate [cytoplasm] | several | - | - | -
4 aminobutanoate mitochondrial transport via diffusion | 4-Aminobutanoate [cytoplasm] <=> 4-Aminobutanoate [mitochondrion] | several | - | - | -
4 Hydroxybenzoate mitochondrial transport | 4-Hydroxybenzoate [mitochondrion] <=> 4-Hydroxybenzoate [cytoplasm] | several | - | - | -

Subsystem: Transport, mitochondrial